Organism: Mus musculus
Category: Metabolic

Description
A triglyceride (TG, triacylglycerol, TAG, or triacylglyceride) is an ester derived from glycerol and three fatty acids. Triglycerides are the main constituents of body fat in humans and other animals, as well as vegetable fat. They are also present in the blood to enable the bidirectional transference of adipose fat and blood glucose from the liver, and are a major component of human skin oils (Wikipedia). De novo biosynthesis of triglycerides is also known as the phosphatidic acid pathway, and it is mainly associated with the liver and adipose tissue. All membrane-localized enzymes are coloured dark green in the image. First, dihydroxyacetone phosphate (or glycerone phosphate) from glycolysis is used by the cytosolic enzyme glycerol-3-phosphate dehydrogenase [NAD(+)] to synthesize sn-glycerol 3-phosphate. Second, the mitochondrial outer membrane enzyme glycerol-3-phosphate acyltransferase esterifies an acyl-group to the sn-1 position of sn-glycerol 3-phosphate to form 1-acyl-sn-glycerol 3-phosphate (lysophosphatidic acid or LPA). The next three steps are localized to the endoplasmic reticulum membrane. The enzyme 1-acyl-sn-glycerol-3-phosphate acyltransferase converts LPA into phosphatidic acid (1,2-diacyl-sn-glycerol 3-phosphate) by esterifying an acyl-group to the sn-2 position of the glycerol backbone. Next, magnesium-dependent phosphatidate phosphatase catalyzes the conversion of phosphatidic acid into diacylglycerol. Last, the enzyme diacylglycerol O-acyltransferase synthesizes triacylglycerol from diacylglycerol and a fatty acyl-CoA.

Steps
1. NADH + Dihydroxyacetone phosphate + Hydrogen Ion => NAD + Glycerol 3-phosphate; catalysed by Glycerol-3-phosphate dehydrogenase [NAD(+)], cytoplasmic (Gpd1)
2. Docosanoyl-CoA + Glycerol 3-phosphate => Coenzyme A + LPA(22:0/0:0); catalysed by Glycerol-3-phosphate acyltransferase 1, mitochondrial (Gpam)
3. Transport: LPA(22:0/0:0) [Mitochondrial Outer Membrane] => LPA(22:0/0:0) [Endoplasmic Reticulum Membrane]
4. Palmityl-CoA + LPA(22:0/0:0) => Coenzyme A + PA(22:0/16:0); catalysed by 1-acyl-sn-glycerol-3-phosphate acyltransferase beta (Agpat2)
5. Water + PA(22:0/16:0) => DG(22:0/16:0/0:0) + Phosphate; catalysed by Phosphatidate phosphatase LPIN1 (Lpin1)
6. DG(22:0/16:0/0:0) + Isooctadecanoyl-CoA => Coenzyme A + TG(22:0/16:0/i-18:0); catalysed by Diacylglycerol O-acyltransferase 1 (Dgat1)

Linked pathways
Glycolysis via Dihydroxyacetone phosphate

Proteins
Diacylglycerol O-acyltransferase 1 (Dgat1, Q9Z2A7); Glycerol-3-phosphate acyltransferase 1, mitochondrial (Gpam, Q61586); Phosphatidate phosphatase LPIN1 (Lpin1, Q91ZP3); 1-acyl-sn-glycerol-3-phosphate acyltransferase beta (Agpat2, Q8K3K7); Glycerol-3-phosphate dehydrogenase [NAD(+)], cytoplasmic (Gpd1, P13707)

Metabolites
Coenzyme A; DG(22:0/16:0/0:0); Dihydroxyacetone phosphate; Docosanoyl-CoA; Glycerol 3-phosphate; Hydrogen Ion; Isooctadecanoyl-CoA; LPA(22:0/0:0); NAD; NADH; PA(22:0/16:0); Palmityl-CoA; Phosphate; TG(22:0/16:0/i-18:0); Water

Pathway: De Novo Triacylglycerol Biosynthesis TG(22:0/16:0/i-18:0) (SMP0102527, PW103567)